Cardiolipin Biosynthesis CL(a-13:0/a-21:0/25:0/25:0) (SMP0369352)

Organism: Homo sapiens
Category: Metabolite Pathway / Metabolic

Summary:
Cardiolipin (CL) is an important component of the inner mitochondrial membrane where it constitutes about 20% of the total lipid composition. It is essential for the optimal function of numerous enzymes that are involved in mitochondrial energy metabolism (Wikipedia). Cardiolipin biosynthesis occurs mainly in the mitochondria, but there also exists an alternative synthesis route for CDP-diacylglycerol that takes place in the endoplasmic reticulum. This second route may supplement this pathway. All membrane-localized enzymes are coloured dark green in the image. First, dihydroxyacetone phosphate (or glycerone phosphate) from glycolysis is used by the cytosolic enzyme glycerol-3-phosphate dehydrogenase [NAD(+)] to synthesize sn-glycerol 3-phosphate. Second, the mitochondrial outer membrane enzyme glycerol-3-phosphate acyltransferase esterifies an acyl-group to the sn-1 position of sn-glycerol 3-phosphate to form 1-acyl-sn-glycerol 3-phosphate (lysophosphatidic acid or LPA). Third, the enzyme 1-acyl-sn-glycerol-3-phosphate acyltransferase converts LPA into phosphatidic acid (PA or 1,2-diacyl-sn-glycerol 3-phosphate) by esterifying an acyl-group to the sn-2 position of the glycerol backbone. PA is then transferred to the inner mitochondrial membrane to continue cardiolipin synthesis. Fourth, magnesium-dependent phosphatidate cytidylyltransferase catalyzes the conversion of PA into CDP-diacylglycerol. Fifth, CDP-diacylglycerol--glycerol-3-phosphate 3-phosphatidyltransferase synthesizes phosphatidylglycerophosphate (PGP). Sixth, phosphatidylglycerophosphatase and protein-tyrosine phosphatase dephosphorylates PGP to form phosphatidylglycerol (PG). Last, cardiolipin synthase catalyzes the synthesis of cardiolipin by transferring a phosphatidyl group from a second CDP-diacylglycerol to PG. It requires a divalent metal cation cofactor.

Reactions among these elements:
1. Dihydroxyacetone phosphate + NADH => Glycerol 3-phosphate + NAD; catalysed by Glycerol-3-phosphate dehydrogenase [NAD(+)], cytoplasmic (GPD1)
2. Anteisotridecanoyl-CoA + Glycerol 3-phosphate => Coenzyme A + LysoPA(a-13:0/0:0); catalysed by Glycerol-3-phosphate acyltransferase (GPAM)
3. LysoPA(a-13:0/0:0) + Anteisoheneicosanoyl-CoA => PA(a-13:0/a-21:0) + Coenzyme A; catalysed by 1-Acyl-sn-glycerol-3-phosphate acyltransferase epsilon (AGPAT5)
4. Cytidine triphosphate + PA(a-13:0/a-21:0) => Pyrophosphate + CDP-DG(a-13:0/a-21:0); catalysed by Phosphatidate cytidylyltransferase 2 (CDS2)
5. CDP-DG(a-13:0/a-21:0) + Glycerol 3-phosphate => PGP(a-13:0/a-21:0) + Cytidine monophosphate; catalysed by CDP-diacylglycerol--glycerol-3-phosphate 3-phosphatidyltransferase, mitochondrial (PGS1)

Proteins:
Glycerol-3-phosphate dehydrogenase [NAD(+)], cytoplasmic (GPD1, P21695); 1-Acyl-sn-glycerol-3-phosphate acyltransferase epsilon (AGPAT5, Q9NUQ2); Phosphatidate cytidylyltransferase 2 (CDS2, O95674); CDP-diacylglycerol--glycerol-3-phosphate 3-phosphatidyltransferase, mitochondrial (PGS1, Q32NB8); Phosphatidylglycerophosphatase and protein-tyrosine phosphatase 1 (PTPMT1, Q8WUK0); Cardiolipin synthase (CRLS1, Q9UJA2); Glycerol-3-phosphate acyltransferase

Genes in the diagram:
GPAM

Metabolites:
Anteisoheneicosanoyl-CoA; Anteisotridecanoyl-CoA; CDP-DG(25:0/25:0); CDP-DG(a-13:0/a-21:0); Coenzyme A; Cytidine monophosphate; Cytidine triphosphate; Dihydroxyacetone phosphate; Glycerol 3-phosphate; Hydrogen Ion; LysoPA(a-13:0/0:0); NAD; NADH; PA(a-13:0/a-21:0); PG(16:0/16:0); PGP(a-13:0/a-21:0); Phosphate; Pyrophosphate; Water

References:
PMID 16678169, PMID 21173190, PMID 22409430, PMID 16460752, PMID 24549054, PMID 7772607, PMID 14702039, PMID 17974005